One subsystem of SRR9275485.asm1 (Gibbons-Lab/2021_microbiome_course_data), a genome-scale metabolic model of an organism or community that the file does not name: 7 reactions and 4 genes.
The model file names no subsystems; reactions are grouped by the subsystem or pathway that their identifiers have in BiGG, VMH, KEGG or MetaCyc, so a group may be only a fragment of its pathway.

1. Dihydrodipicolinate reductase (NADH) reversible, EC 1.3.1.26
   2,3-Dihydrodipicolinate + H+ + Nicotinamide adenine dinucleotide - reduced -> Nicotinamide adenine dinucleotide + 2,3,4,5-Tetrahydrodipicolinate  (cytosol)
   Genes: k141_50_75

2. L-2,3,4,5-tetrahydrodipicolinate N2-acetyltransferase, EC 2.3.1.-, 2.3.1.89
   Acetyl-CoA + H2O + 2,3,4,5-Tetrahydrodipicolinate <-> Coenzyme A + N-Acetyl-L-2-amino-6-oxopimelate  (cytosol)
   Genes: k141_100_94

3. E N-acetyl-L,L-diaminopimelate aminotransferase, EC 2.6.1.-
   L-Glutamate + N-Acetyl-L-2-amino-6-oxopimelate <-> 2-Oxoglutarate + N6-Acetyl-LL-2,6-diaminoheptanedioate  (cytosol)
   Genes: k141_14_34

4. AACT
   Acetyl-CoA + 2-Oxoglutarate + H2O + 2 H+ <-> Coenzyme A + 2 Hydroxybutane 1 2 4 tricarboxylate C7H7O7  (cytosol)
   Genes: k141_142_6

5. HCITI
   2 Hydroxybutane 1 2 4 tricarboxylate C7H7O7 <-> Homoisocitrate C7H7O7  (cytosol)

6. HICITD
   Homoisocitrate C7H7O7 + Nicotinamide adenine dinucleotide <-> 2 Oxoadipate + CO2 + 3 H+ + Nicotinamide adenine dinucleotide - reduced  (cytosol)
   Genes: k141_142_6

7. N-acetyl-L,L-diaminopimelate deacetylase, EC 3.5.1.47
   H2O + N6-Acetyl-LL-2,6-diaminoheptanedioate <-> LL-2,6-Diaminoheptanedioate + Acetate  (cytosol)

Genes: k141_142_6, k141_14_34, k141_50_75, k141_100_94

Subsystem: Lysine biosynthesis